crotonate fermentation (to acetate and cyclohexane carboxylate) in an organism or community that the file does not name
Subsystem of HS (PaulineGHG/aucomana), a genome-scale metabolic model of an organism or community that the file does not name. It holds 3 reactions and 9 genes.

- 2 acetyl-CoA <-> CoA + acetoacetyl-CoA in the cytosol. acetyl-CoA C-acyltransferase FadI, encoded by (CP000802_1_2355) or (CP000802_1_4068) or (CP000802_1_2482) or (CP000802_1_2986) or (CP000802_1_1479).
- (S)-3-hydroxybutanoyl-CoA + NAD+ <-> acetoacetyl-CoA + NADH + H+ in the cytosol. fatty oxidation complex, alpha subunit FadJ, encoded by (CP000802_1_2481) or (CP000802_1_4069) or (CP000802_1_1477).
- (S)-3-hydroxybutanoyl-CoA <-> H2O + crotonyl-CoA in the cytosol. (S)-3-hydroxybutanoyl-CoA dehydrogenase, encoded by (CP000802_1_4451) or (CP000802_1_2481).

Genes: CP000802_1_2355, CP000802_1_4068, CP000802_1_2482, CP000802_1_2986, CP000802_1_1479, CP000802_1_2481, CP000802_1_4069, CP000802_1_1477, CP000802_1_4451